Taurine and hypotaurine metabolism in Lacticaseibacillus rhamnosus
Subsystem of Lactobacillus rhamnosus CRL1505 (Tjmoutinho/Lactobacillus), a genome-scale metabolic model of Lacticaseibacillus rhamnosus. It holds 3 reactions and 5 genes.
The model file names no subsystems; reactions are grouped by the subsystem or pathway that their identifiers have in BiGG, VMH, KEGG or MetaCyc, so a group may be only a fragment of its pathway.

1. ATP:acetate phosphotransferase (rxn00225_c), EC 2.7.2.1, 2.7.2.15
   ATP + Acetate ⇌ ADP + Acetylphosphate  (cytosol)
   Genes: 1286405_._4_._peg_._1290 or 1286405_._4_._peg_._2230

2. acetyl-CoA:phosphate acetyltransferase (rxn00173_c), EC 2.3.1.8
   Phosphate + Acetyl-CoA ⇌ CoA + Acetylphosphate  (cytosol)
   Genes: 1286405_._4_._peg_._132

3. L-arginine:taurine amidinotransferase (rxn14301_c), EC 2.1.4.1
   L-Arginine + Taurine ⇌ Ornithine + Taurocyamine  (cytosol)
   Genes: 1286405_._4_._peg_._1842 or 1286405_._4_._peg_._2984

Genes: 1286405_._4_._peg_._1290, 1286405_._4_._peg_._2230, 1286405_._4_._peg_._1842, 1286405_._4_._peg_._2984, 1286405_._4_._peg_._132